A KEGG organism pathway
Organism: Arthrobacter sp. ATA002 (Prokaryotes > Bacteria > Actinomycetota > Arthrobacter)
Projected from a reference pathway through KEGG orthologs, so not all of it need apply to this organism.
Only part of this genome's gene assignments is listed here.

Reaction sequence 1:
1) L-Aspartate => Iminoaspartate. L-Aspartate + Oxygen <=> Iminoaspartate + Hydrogen peroxide (R00481, EC 1.4.3.16). Catalysed by L-aspartate oxidase: nadB (OL239_06705).
2) Iminoaspartate => Quinolinate. Quinolinate + 2 H2O + Orthophosphate <=> Iminoaspartate + Glycerone phosphate (R04292, EC 2.5.1.72). Catalysed by quinolinate synthase: nadA (OL239_06700).
3) Quinolinate => Nicotinate D-ribonucleotide. Nicotinate D-ribonucleotide + Diphosphate + CO2 <=> Quinolinate + 5-Phospho-alpha-D-ribose 1-diphosphate (R03348, EC 2.4.2.19). Catalysed by nicotinate-nucleotide pyrophosphorylase (carboxylating): nadC (OL239_06710).
4) Nicotinate D-ribonucleotide => Deamino-NAD+. ATP + Nicotinate D-ribonucleotide <=> Diphosphate + Deamino-NAD+ (R03005, EC 2.7.7.18). Catalysed by nicotinate-nucleotide adenylyltransferase: nadD (OL239_07980).
5) Deamino-NAD+ => NAD+. ATP + Deamino-NAD+ + Ammonia <=> AMP + Diphosphate + NAD+ (R00189, EC 6.3.1.5). Catalysed by NAD+ synthase: nadE (OL239_00290).

Reaction sequence 2 (genes listed for only part of it):
1) Pantothenate => D-4'-Phosphopantothenate. ATP + Pantothenate <=> ADP + D-4'-Phosphopantothenate (R03018, EC 2.7.1.33). Catalysed by type I pantothenate kinase: coaA (OL239_04970).
2) D-4'-Phosphopantothenate => (R)-4'-Phosphopantothenoyl-L-cysteine. Reaction R04230 or R04231.
3) (R)-4'-Phosphopantothenoyl-L-cysteine => Pantetheine 4'-phosphate. Reaction R03269.
4) Pantetheine 4'-phosphate => Dephospho-CoA. ATP + Pantetheine 4'-phosphate <=> Diphosphate + Dephospho-CoA (R03035, EC 2.7.7.3). Catalysed by pantetheine-phosphate adenylyltransferase: coaD (OL239_07265).
5) Dephospho-CoA => CoA. ATP + Dephospho-CoA <=> ADP + CoA (R00130, EC 2.7.1.24). Catalysed by dephospho-CoA kinase: coaE (OL239_09440).

Reaction sequence 3 (genes listed for only part of it):
1) IMP => N6-(1,2-Dicarboxyethyl)-AMP. Reaction R01135.
2) N6-(1,2-Dicarboxyethyl)-AMP => AMP. N6-(1,2-Dicarboxyethyl)-AMP <=> Fumarate + AMP (R01083, EC 4.3.2.2). Catalysed by adenylosuccinate lyase: purB (OL239_01740).
3) AMP => ADP. Reaction R00127 or R00333.
4) ADP => ATP. ATP + NDP <=> ADP + Nucleoside triphosphate (R00331, EC 2.7.4.6). Catalysed by nucleoside-diphosphate kinase: ndk (OL239_07920).

Reaction sequence 4 (genes listed for only part of it):
1) UMP <=> UDP. ATP + UMP <=> ADP + UDP (R00158, EC 2.7.4.22). Catalysed by uridylate kinase: pyrH (OL239_14310).
2) UDP <=> UTP. ATP + UDP <=> ADP + UTP (R00156, EC 2.7.4.6). Catalysed by nucleoside-diphosphate kinase: ndk.
3) UTP => CTP. Reaction R00571 or R00573.
4) CTP <=> CDP. ATP + CDP <=> ADP + CTP (R00570, EC 2.7.4.6). Catalysed by nucleoside-diphosphate kinase: ndk.

Reaction sequence 5 (genes listed for only part of it):
1) Octanoyl-[acp] => [Lipoyl-carrier protein E2]-N6-octanoyl-L-lysine. Reaction R12427.
2) [Lipoyl-carrier protein E2]-N6-octanoyl-L-lysine => Enzyme N6-(dihydrolipoyl)lysine. [Lipoyl-carrier protein E2]-N6-octanoyl-L-lysine + [Fe-S] cluster scaffold protein carrying a [4Fe-4S]2+ cluster + 2 S-Adenosyl-L-methionine + 2 Reduced [2Fe-2S] ferredoxin + 8 H+ <=> Enzyme N6-(dihydrolipoyl)lysine + [Fe-S] cluster scaffold protein + 2 Hydrogen sulfide + 4 Fe2+ + 2 L-Methionine + 2 5'-Deoxyadenosine + 2 Oxidized [2Fe-2S] ferredoxin (R12423, EC 2.8.1.8). Catalysed by lipoyl synthase: lipA (OL239_13110).
3) From the substrate of step 1: Octanoyl-[acp] => [Glycine cleavage system H]-N6-octanoyl-L-lysine. Reaction R12428.
4) [Glycine cleavage system H]-N6-octanoyl-L-lysine => Dihydrolipoylprotein. [Glycine cleavage system H]-N6-octanoyl-L-lysine + [Fe-S] cluster scaffold protein carrying a [4Fe-4S]2+ cluster + 2 S-Adenosyl-L-methionine + 2 Reduced [2Fe-2S] ferredoxin + 8 H+ <=> Dihydrolipoylprotein + [Fe-S] cluster scaffold protein + 2 Hydrogen sulfide + 4 Fe2+ + 2 L-Methionine + 2 5'-Deoxyadenosine + 2 Oxidized [2Fe-2S] ferredoxin (R12424, EC 2.8.1.8). Catalysed by lipoyl synthase: lipA.

Further reactions:
L-Glutamate => L-Glutamyl-tRNA(Glu). tRNA(Glu) + L-Glutamate + ATP <=> L-Glutamyl-tRNA(Glu) + Diphosphate + AMP (R05578, EC 6.1.1.17). Catalysed by glutamyl-tRNA synthetase: gluQRS (OL239_17070).
5-Aminolevulinate => Porphobilinogen. 2 5-Aminolevulinate <=> Porphobilinogen + 2 H2O (R00036, EC 4.2.1.24). Catalysed by porphobilinogen synthase: hemB (OL239_05675).
Porphobilinogen => Hydroxymethylbilane. 4 Porphobilinogen + H2O <=> Hydroxymethylbilane + 4 Ammonia (R00084, EC 2.5.1.61). Catalysed by hydroxymethylbilane synthase: hemC (OL239_05665).
Malonyl-[acp] methyl ester => 3-Ketoglutaryl-[acp] methyl ester. Malonyl-[acp] methyl ester + Malonyl-[acyl-carrier protein] <=> 3-Ketoglutaryl-[acp] methyl ester + CO2 + Acyl-carrier protein (R10115, EC 2.3.1.179). Catalysed by 3-oxoacyl-[acyl-carrier-protein] synthase II: fabF (OL239_07505).
3-Ketoglutaryl-[acp] methyl ester => 3-Hydroxyglutaryl-[acp] methyl ester. 3-Ketoglutaryl-[acp] methyl ester + NADPH + H+ <=> 3-Hydroxyglutaryl-[acp] methyl ester + NADP+ (R10116, EC 1.1.1.100). Catalysed by 3-oxoacyl-[acyl-carrier protein] reductase: OL239_06310, OL239_09075.
Glutaryl-[acp] methyl ester => 3-Ketopimeloyl-[acp] methyl ester. Glutaryl-[acp] methyl ester + Malonyl-[acyl-carrier protein] <=> 3-Ketopimeloyl-[acp] methyl ester + CO2 + Acyl-carrier protein (R10119, EC 2.3.1.179). Catalysed by 3-oxoacyl-[acyl-carrier-protein] synthase II: fabF.
3-Ketopimeloyl-[acp] methyl ester => 3-Hydroxypimeloyl-[acp] methyl ester. 3-Ketopimeloyl-[acp] methyl ester + NADPH + H+ <=> 3-Hydroxypimeloyl-[acp] methyl ester + NADP+ (R10120, EC 1.1.1.100). Catalysed by 3-oxoacyl-[acyl-carrier protein] reductase: OL239_06310, OL239_09075.
GTP => 2,5-Diamino-6-(5-phospho-D-ribosylamino)pyrimidin-4(3H)-one. GTP + 4 H2O <=> Formate + 2,5-Diamino-6-(5-phospho-D-ribosylamino)pyrimidin-4(3H)-one + 2 Orthophosphate (R00425, EC 3.5.4.25). Catalysed by 3,4-dihydroxy 2-butanone 4-phosphate synthase / GTP cyclohydrolase II: ribB (OL239_12430).
2,5-Diamino-6-(5-phospho-D-ribosylamino)pyrimidin-4(3H)-one => 5-Amino-6-(5'-phosphoribosylamino)uracil. 2,5-Diamino-6-(5-phospho-D-ribosylamino)pyrimidin-4(3H)-one + H2O <=> 5-Amino-6-(5'-phosphoribosylamino)uracil + Ammonia (R03459, EC 3.5.4.26). Catalysed by diaminohydroxyphosphoribosylaminopyrimidine deaminase / 5-amino-6-(5-phosphoribosylamino)uracil reductase: ribD (OL239_12440).
5-Amino-6-(5'-phosphoribosylamino)uracil => 5-Amino-6-(5'-phospho-D-ribitylamino)uracil. 5-Amino-6-(5'-phospho-D-ribitylamino)uracil + NADP+ <=> 5-Amino-6-(5'-phosphoribosylamino)uracil + NADPH + H+ (R03458, EC 1.1.1.193). Catalysed by diaminohydroxyphosphoribosylaminopyrimidine deaminase / 5-amino-6-(5-phosphoribosylamino)uracil reductase: ribD.
D-Ribulose 5-phosphate => L-3,4-Dihydroxybutan-2-one 4-phosphate. D-Ribulose 5-phosphate <=> L-3,4-Dihydroxybutan-2-one 4-phosphate + Formate (R07281, EC 4.1.99.12). Catalysed by 3,4-dihydroxy 2-butanone 4-phosphate synthase / GTP cyclohydrolase II: ribB.
5-Amino-6-(1-D-ribitylamino)uracil + L-3,4-Dihydroxybutan-2-one 4-phosphate => 6,7-Dimethyl-8-(D-ribityl)lumazine. 5-Amino-6-(1-D-ribitylamino)uracil + L-3,4-Dihydroxybutan-2-one 4-phosphate <=> 6,7-Dimethyl-8-(D-ribityl)lumazine + 2 H2O + Orthophosphate (R04457, EC 2.5.1.78). Catalysed by 6,7-dimethyl-8-ribityllumazine synthase: ribH (OL239_12425).
4-Amino-2-methyl-5-(phosphooxymethyl)pyrimidine => 4-Amino-5-hydroxymethyl-2-methylpyrimidine diphosphate. ATP + 4-Amino-2-methyl-5-(phosphooxymethyl)pyrimidine <=> ADP + 4-Amino-5-hydroxymethyl-2-methylpyrimidine diphosphate (R04509, EC 2.7.4.7). Catalysed by hydroxymethylpyrimidine/phosphomethylpyrimidine kinase: thiD (OL239_00890).
4-Amino-5-hydroxymethyl-2-methylpyrimidine diphosphate + 2-(2-Carboxy-4-methylthiazol-5-yl)ethyl phosphate => Thiamin monophosphate. 4-Amino-5-hydroxymethyl-2-methylpyrimidine diphosphate + 2-(2-Carboxy-4-methylthiazol-5-yl)ethyl phosphate <=> Thiamin monophosphate + Diphosphate + CO2 (R10712, EC 2.5.1.3). Catalysed by thiamine-phosphate pyrophosphorylase: thiE (OL239_00895).
L-Tryptophan => L-Formylkynurenine. L-Tryptophan + Oxygen <=> L-Formylkynurenine (R00678, EC 1.13.11.11). Catalysed by tryptophan 2,3-dioxygenase: OL239_03115.
D-Fructose 6-phosphate => D-Mannose 6-phosphate. D-Mannose 6-phosphate <=> D-Fructose 6-phosphate (R00772, EC 5.3.1.8). Catalysed by mannose-6-phosphate isomerase: manA (OL239_15295).
7,8-Dihydroneopterin => 6-(Hydroxymethyl)-7,8-dihydropterin. 7,8-Dihydroneopterin <=> Glycolaldehyde + 6-(Hydroxymethyl)-7,8-dihydropterin (R03504, EC 4.1.2.25). Catalysed by 7,8-dihydroneopterin aldolase/epimerase/oxygenase: folB (OL239_00645).
6-(Hydroxymethyl)-7,8-dihydropterin => Dihydropteroate. 6-(Hydroxymethyl)-7,8-dihydropterin + 4-Aminobenzoate <=> Dihydropteroate + H2O (R03066, EC 2.5.1.15). Catalysed by dihydropteroate synthase: folP (OL239_00650).
6-Hydroxymethyl-7,8-dihydropterin diphosphate => Dihydropteroate. 6-Hydroxymethyl-7,8-dihydropterin diphosphate + 4-Aminobenzoate <=> Diphosphate + Dihydropteroate (R03067, EC 2.5.1.15). Catalysed by dihydropteroate synthase: folP.
D-Glucose 1-phosphate => UDP-glucose. UTP + D-Glucose 1-phosphate <=> Diphosphate + UDP-glucose (R00289, EC 2.7.7.9). Catalysed by UTP--glucose-1-phosphate uridylyltransferase: galU (OL239_05190).
2-Oxo-3-hydroxy-4-phosphobutanoate <=> O-Phospho-4-hydroxy-L-threonine. O-Phospho-4-hydroxy-L-threonine + 2-Oxoglutarate <=> 2-Oxo-3-hydroxy-4-phosphobutanoate + L-Glutamate (R05085, EC 2.6.1.52). Catalysed by phosphoserine aminotransferase: serC (OL239_17715).
L-Glutamine => Carbamoyl phosphate. 2 ATP + L-Glutamine + HCO3- + H2O <=> 2 ADP + Orthophosphate + L-Glutamate + Carbamoyl phosphate (R00575, EC 6.3.5.5). Catalysed by carbamoyl-phosphate synthase small subunit: carA (OL239_08565).
Orotate + 5-Phospho-alpha-D-ribose 1-diphosphate => Orotidine 5'-phosphate. Orotidine 5'-phosphate + Diphosphate <=> Orotate + 5-Phospho-alpha-D-ribose 1-diphosphate (R01870, EC 2.4.2.10). Catalysed by orotate phosphoribosyltransferase: pyrE (OL239_00285).
Orotidine 5'-phosphate => UMP. Orotidine 5'-phosphate <=> UMP + CO2 (R00965, EC 4.1.1.23). Catalysed by orotidine-5'-phosphate decarboxylase: pyrF (OL239_08575).
(R)-Pantoate + beta-Alanine => Pantothenate. ATP + (R)-Pantoate + beta-Alanine <=> AMP + Diphosphate + Pantothenate (R02473, EC 6.3.2.1). Catalysed by pantoate--beta-alanine ligase: panC (OL239_00615).
(8S)-3',8-Cyclo-7,8-dihydroguanosine 5'-triphosphate => Precursor Z. (8S)-3',8-Cyclo-7,8-dihydroguanosine 5'-triphosphate + H2O <=> Precursor Z + Diphosphate (R11372, EC 4.6.1.17). Catalysed by cyclic pyranopterin monophosphate synthase: moaC (OL239_14025).
D-Ribose 5-phosphate + D-Glyceraldehyde 3-phosphate + L-Glutamine => Pyridoxal phosphate. D-Ribose 5-phosphate + D-Glyceraldehyde 3-phosphate + L-Glutamine <=> Pyridoxal phosphate + L-Glutamate + 3 H2O + Orthophosphate (R10089, EC 4.3.3.6). Catalysed by pyridoxal 5'-phosphate synthase pdxT subunit: pdxT (OL239_08355).
Chorismate => 4-Amino-4-deoxychorismate. Chorismate + L-Glutamine <=> 4-Amino-4-deoxychorismate + L-Glutamate (R01716, EC 2.6.1.85). Catalysed by para-aminobenzoate synthetase: pabB (OL239_03190).
4-Amino-4-deoxychorismate => 4-Aminobenzoate. 4-Amino-4-deoxychorismate <=> 4-Aminobenzoate + Pyruvate (R05553, EC 4.1.3.38). Catalysed by 4-amino-4-deoxychorismate lyase: OL239_03180.
GTP => 7,8-Dihydroneopterin 3'-triphosphate. GTP + H2O <=> 7,8-Dihydroneopterin 3'-triphosphate + Formate (R00424, EC 3.5.4.16). Catalysed by GTP cyclohydrolase IA: folE (OL239_00655).
4-Methyl-5-(2-phosphooxyethyl)thiazole + 4-Amino-5-hydroxymethyl-2-methylpyrimidine diphosphate => Thiamin monophosphate. 4-Amino-5-hydroxymethyl-2-methylpyrimidine diphosphate + 4-Methyl-5-(2-phosphooxyethyl)thiazole <=> Diphosphate + Thiamin monophosphate (R03223, EC 2.5.1.3). Catalysed by thiamine-phosphate pyrophosphorylase: thiE.
4-Amino-5-hydroxymethyl-2-methylpyrimidine => 4-Amino-2-methyl-5-(phosphooxymethyl)pyrimidine. ATP + 4-Amino-5-hydroxymethyl-2-methylpyrimidine <=> ADP + 4-Amino-2-methyl-5-(phosphooxymethyl)pyrimidine (R03471, EC 2.7.1.49). Catalysed by hydroxymethylpyrimidine/phosphomethylpyrimidine kinase: thiD.
Enzyme N6-(dihydrolipoyl)lysine <=> Enzyme N6-(lipoyl)lysine. Enzyme N6-(dihydrolipoyl)lysine + NAD+ <=> Enzyme N6-(lipoyl)lysine + NADH + H+ (R07618, EC 1.8.1.4). Catalysed by dihydrolipoyl dehydrogenase: lpdA (OL239_13010).
L-Methionine => S-Adenosyl-L-methionine. Orthophosphate + Diphosphate + S-Adenosyl-L-methionine <=> ATP + L-Methionine + H2O (R00177, EC 2.5.1.6). Catalysed by S-adenosylmethionine synthetase: metK (OL239_08605).

This pathway is Biosynthesis of cofactors - Arthrobacter sp. ATA002.
KEGG pathway arta01240
Class: Pathway map

Modules complete in this genome:
Adenine ribonucleotide biosynthesis, IMP => ADP,ATP (M00049)
NAD biosynthesis, aspartate => quinolinate => NAD (M00115)
Coenzyme A biosynthesis, pantothenate => CoA (M00120)
